Vitamin B6 metabolism in Lactiplantibacillus plantarum
Subsystem of Lactobacillus plantarum strain FlyG10.1.5 (Tjmoutinho/Lactobacillus), a genome-scale metabolic model of Lactiplantibacillus plantarum. It holds 7 reactions and 5 genes.
The model file names no subsystems; reactions are grouped by the subsystem or pathway that their identifiers have in BiGG, VMH, KEGG or MetaCyc, so a group may be only a fragment of its pathway.

- H2O + NAD + D-Erythrose4-phosphate → NADH + 2 H+ + 4-Phosphoerythronate in the cytosol. D-erythrose 4-phosphate:NAD+ oxidoreductase (EC 1.2.1.72), encoded by 1590_._607_._peg_._564.
- ATP + Pyridoxal ⇌ ADP + Pyridoxal phosphate + H+ in the cytosol. ATP:pyridoxal 5'-phosphotransferase (EC 2.7.1.35), encoded by 1590_._607_._peg_._1035.
- H2O + 4-(Phosphonooxy)-threonine → Phosphate + 4-Hydroxy-L-threonine in the cytosol. O-Phospho-4-hydroxy-L-threonine phospho-lyase (adding water) (EC 4.2.3.1), encoded by 1590_._607_._peg_._2878 or 1590_._607_._peg_._2879.
- ATP + Pyridoxol ⇌ ADP + H+ + Pyridoxine phosphate in the cytosol. ATP:pyridoxine 5'-phosphotransferase (EC 2.7.1.-, 2.7.1.35), encoded by 1590_._607_._peg_._1035.
- ATP + PM ⇌ ADP + H+ + Pyridoxamine phosphate in the cytosol. ATP:pyridoxal 5'-phosphotransferase (EC 2.7.1.35), encoded by 1590_._607_._peg_._1035.
- 2-Oxoglutarate + 4-(Phosphonooxy)-threonine ⇌ L-Glutamate + 2-Oxo-3-hydroxy-4-phosphobutanoate in the cytosol. O-Phospho-4-hydroxy-L-threonine:2-oxoglutarate aminotransferase (EC 2.6.1.52), encoded by 1590_._607_._peg_._154.
- L-Glutamine + Glyceraldehyde3-phosphate + D-Ribulose5-phosphate → 3 H2O + Phosphate + Pyridoxal phosphate + L-Glutamate + H+ in the cytosol. Pyridoxal 5-phosphate synthase, no gene assigned.

Genes: 1590_._607_._peg_._564, 1590_._607_._peg_._1035, 1590_._607_._peg_._2878, 1590_._607_._peg_._2879, 1590_._607_._peg_._154